Degradation of aromatic compounds - Naasia aerilata
KEGG pathway naei01220
Organism: Naasia aerilata (Prokaryotes > Bacteria > Actinomycetota > Naasia)
Projected from a reference pathway through KEGG orthologs, so not all of it need apply to this organism.
Only part of this genome's gene assignments is listed here.
Class: Pathway map

Microorganisms are known to be capable of degrading diverse chemical substances including man-made chemicals in the environment that are mostly aromatic compounds. This diagram illustrates combination patterns of reaction modules for biodegradation of aromatic compounds, consisting of three main types of ring dihydroxylation modules, followed by meta- or ortho-cleavage modules, together with an optional preprocessing module for converting methyl group to carboxyl group on the aromatic ring.

Reactions:
* Catechol => 2-Hydroxymuconate semialdehyde. Catechol + Oxygen <=> 2-Hydroxymuconate semialdehyde (R00816, EC 1.13.11.2). Catalysed by catechol 2,3-dioxygenase: GCM126_01510, GCM126_03550; catechol 2,3-dioxygenase: GCM126_11670.
* 4-Methylcatechol => 2-Hydroxy-5-methyl-cis,cis-muconic semialdehyde. 4-Methylcatechol + Oxygen <=> 2-Hydroxy-5-methyl-cis,cis-muconic semialdehyde (R05295, EC 1.13.11.2). Catalysed by catechol 2,3-dioxygenase: GCM126_01510, GCM126_03550; catechol 2,3-dioxygenase: GCM126_11670.
* trans-Cinnamate => cis-3-(3-Carboxyethenyl)-3,5-cyclohexadiene-1,2-diol. trans-Cinnamate + Oxygen + NADH + H+ <=> cis-3-(3-Carboxyethenyl)-3,5-cyclohexadiene-1,2-diol + NAD+ (R06783, EC 1.14.12.19). Catalysed by 3-phenylpropionate/trans-cinnamate dioxygenase ferredoxin reductase component: GCM126_03980.
* 2-Oxo-2,3-dihydrofuran-5-acetate => 3-Oxoadipate. 2-Oxo-2,3-dihydrofuran-5-acetate + H2O <=> 3-Oxoadipate (R02991, EC 3.1.1.24). Catalysed by 3-oxoadipate enol-lactonase / 4-carboxymuconolactone decarboxylase: GCM126_03390.
* 3,4-Dihydroxybenzoate => 3-Carboxy-cis,cis-muconate. 3,4-Dihydroxybenzoate + Oxygen <=> 3-Carboxy-cis,cis-muconate (R01631, EC 1.13.11.3). Catalysed by protocatechuate 3,4-dioxygenase, alpha subunit: pcaG (GCM126_03410); protocatechuate 3,4-dioxygenase, beta subunit: pcaH (GCM126_03420).
* 3-Carboxy-cis,cis-muconate => 2-Carboxy-2,5-dihydro-5-oxofuran-2-acetate. 2-Carboxy-2,5-dihydro-5-oxofuran-2-acetate <=> 3-Carboxy-cis,cis-muconate (R03307, EC 5.5.1.2). Catalysed by 3-carboxy-cis,cis-muconate cycloisomerase: GCM126_03400.
* 2-Carboxy-2,5-dihydro-5-oxofuran-2-acetate => 2-Oxo-2,3-dihydrofuran-5-acetate. 2-Carboxy-2,5-dihydro-5-oxofuran-2-acetate <=> 2-Oxo-2,3-dihydrofuran-5-acetate + CO2 (R03470, EC 4.1.1.44). Catalysed by 3-oxoadipate enol-lactonase / 4-carboxymuconolactone decarboxylase: GCM126_03390.
* 4-Hydroxybenzoate => 3,4-Dihydroxybenzoate. 4-Hydroxybenzoate + Oxygen + NADPH + H+ <=> 3,4-Dihydroxybenzoate + NADP+ + H2O (R01298, EC 1.14.13.2). Catalysed by p-hydroxybenzoate 3-monooxygenase: pobA (GCM126_03430).
* 2,3-Dihydroxytoluene => 2-Hydroxy-6-keto-2,4-heptadienoate. 2,3-Dihydroxytoluene + Oxygen <=> 2-Hydroxy-6-keto-2,4-heptadienoate (R04089, EC 1.13.11.2). Catalysed by catechol 2,3-dioxygenase: GCM126_01510, GCM126_03550; catechol 2,3-dioxygenase: GCM126_11670.
* epsilon-Caprolactone => 6-Hydroxyhexanoic acid. epsilon-Caprolactone + H2O <=> 6-Hydroxyhexanoic acid (R03751, EC 3.1.1.17). Catalysed by gluconolactonase: GCM126_14070.
* 3-Vinylcatechol => 2-Hydroxy-6-oxoocta-2,4,7-trienoate. 3-Vinylcatechol + Oxygen <=> 2-Hydroxy-6-oxoocta-2,4,7-trienoate (R05404, EC 1.13.11.2). Catalysed by catechol 2,3-dioxygenase: GCM126_01510, GCM126_03550; catechol 2,3-dioxygenase: GCM126_11670.
* Phenylpropanoate => cis-3-(Carboxy-ethyl)-3,5-cyclo-hexadiene-1,2-diol. Phenylpropanoate + Oxygen + NADH + H+ <=> cis-3-(Carboxy-ethyl)-3,5-cyclo-hexadiene-1,2-diol + NAD+ (R06782, EC 1.14.12.19). Catalysed by 3-phenylpropionate/trans-cinnamate dioxygenase ferredoxin reductase component: GCM126_03980.
* 1-Hydroxymethylnaphthalene => 1-Naphthaldehyde. 1-Hydroxymethylnaphthalene + NAD+ <=> 1-Naphthaldehyde + NADH + H+ (R06917, EC 1.1.1.1). Catalysed by S-(hydroxymethyl)glutathione dehydrogenase / alcohol dehydrogenase: GCM126_26420.
* (2-Naphthyl)methanol => 2-Naphthaldehyde. (2-Naphthyl)methanol + NAD+ <=> 2-Naphthaldehyde + NADH + H+ (R06927, EC 1.1.1.1). Catalysed by S-(hydroxymethyl)glutathione dehydrogenase / alcohol dehydrogenase: GCM126_26420.
